A KEGG organism pathway
Organism: Helicobacter pylori oki112 (Prokaryotes > Bacteria > Campylobacterota > Helicobacter)
The steps and any description are KEGG's general ones. This genome's genes are matched to them by orthology.

[Reactions]
3-Hydroxyanthranilate => Cinnavalininate. 2 3-Hydroxyanthranilate + 4 Oxygen <=> Cinnavalininate + 2 Superoxide + 2 Hydrogen peroxide + 2 H+ (R02670, EC 1.11.1.6). Catalysed by catalase: HPOKI112_02615, HPOKI112_02655.
(Indol-3-yl)acetamide => Indole-3-acetate. (Indol-3-yl)acetamide + H2O <=> Indole-3-acetate + Ammonia (R03096, EC 3.5.1.4). Catalysed by amidase: amiE (HPOKI112_01760).
Acetoacetyl-CoA => Acetyl-CoA. 2 Acetyl-CoA <=> CoA + Acetoacetyl-CoA (R00238, EC 2.3.1.9). Catalysed by acetyl-CoA C-acetyltransferase: HPOKI112_03590.

Name of this pathway: Tryptophan metabolism - Helicobacter pylori oki112
KEGG pathway hpyc00380
Class: Metabolism > Amino acid metabolism
